Starch and sucrose metabolism in an organism or community that the file does not name
Subsystem of GCF_009874195.1 (pascalaldo/bigg_models_data), a genome-scale metabolic model of an organism or community that the file does not name. It holds 8 reactions and 10 genes.
The model file names no subsystems; reactions are grouped by the subsystem or pathway that their identifiers have in BiGG, VMH, KEGG or MetaCyc, so a group may be only a fragment of its pathway.

1. 6PHBG_2
   Cellobiose 6 phosphate C12H21O14P + H2O → D-Glucose 6-phosphate + D-Glucose + 2 H+  (cytosol)
   Genes: CLOINNGCF_009874195_03075 or CLOINNGCF_009874195_03735 or CLOINNGCF_009874195_10995 or CLOINNGCF_009874195_15790

2. Beta-fructofuranosidase
   H2O + Alpha,alpha'-Trehalose 6-phosphate ⇌ D-Fructose + D-Glucose 6-phosphate  (cytosol)
   Genes: CLOINNGCF_009874195_04210
   MetaNetX MNXR99591

3. Maltose 6  phosphate glucosidase, EC 3.2.1.122
   H2O + Maltose 6'-phosphate ⇌ D-Glucose 6-phosphate + D-Glucose  (cytosol)
   Genes: CLOINNGCF_009874195_03075 or CLOINNGCF_009874195_04210
   Rhea 20421, 20422; KEGG R00838, R06115; MetaNetX MNXR101336

4. Beta-glucosidase, EC 3.2.1.21, 3.2.1.74
   Cellobiose + H2O ⇌ 2 D-Glucose  (cytosol)
   Genes: CLOINNGCF_009874195_21720
   KEGG R00306, R06104; MetaNetX MNXR96241

5. Beta-glucoside kinase
   ATP + Cellobiose + H2O → ADP + D-Glucose 6-phosphate + D-Glucose + H+  (cytosol)
   Genes: CLOINNGCF_009874195_18870
   MetaNetX MNXR96243

6. Alpha glucosidase, EC 3.2.1.20
   H2O + Maltose → 2 D-Glucose  (cytosol)
   Genes: CLOINNGCF_009874195_18990
   KEGG R00028; MetaNetX MNXR101350

7. MNXR86162
   Maltose + Phosphate → H2O + Maltose 6'-phosphate  (cytosol)
   Genes: CLOINNGCF_009874195_18995

8. PGMT_2
   Beta D Glucose 1 phosphate → D-Glucose 6-phosphate  (cytosol)
   Genes: CLOINNGCF_009874195_17100